EMBL GEMs Prevotella salivae DSM 15606: Murein Recycling
Organism: Prevotella salivae DSM 15606
17 reactions and 13 genes.
The model file names no subsystems; reactions are grouped by the subsystem or pathway that their identifiers have in BiGG, VMH, KEGG or MetaCyc, so a group may be only a fragment of its pathway.

1. D-alanine-D-alanine dipeptidase, EC 3.4.13.22
   D-Alanyl-D-alanine + H2O -> 2 D-Alanine  (cytosol)
   Genes: WP_007134879.1

2. L-alanyl-gamma-L-glutamate peptidase, EC 3.4.13.18
   L-alanine-L-glutamate + H2O -> L-Alanine + L-Glutamate  (cytosol)
   Genes: WP_007133362.1 or WP_007135560.1

3. Murein D,D-endopeptidase (murein5px4p) (periplasm)
   H2O + Two disacharide linked murein units, pentapeptide crosslinked tetrapeptide (A2pm->D-ala) (middle of chain) -> Two linked disacharide pentapeptide and tetrapeptide murein units (uncrosslinked, middle of chain)  (periplasm)
   Genes: WP_007135558.1

4. Murein D,D-endopeptidase (murein4px4px4p) (periplasm)
   H2O + Three disacharide linked murein units (tetrapeptide crosslinked tetrapeptide (A2pm->D-ala) & tetrapeptide corsslinked tetrapeptide (A2pm->D-ala)) (middle of chain) -> Three disacharide linked murein units (tetrapeptide crosslinked tetrapeptide (A2pm->D-ala), one uncrosslinked tetrapaptide) (middle of chain)  (periplasm)
   Genes: WP_007135558.1

5. Murein lytic transglycosylase (murein4px4p4p) (periplasm)
   Three disacharide linked murein units (tetrapeptide crosslinked tetrapeptide (A2pm->D-ala), one uncrosslinked tetrapaptide) (middle of chain) -> N-Acetyl-D-glucosamine(anhydrous)N-Acetylmuramyl-tetrapeptide + Two disacharide linked murein units, tetrapeptide corsslinked tetrapeptide (A2pm->D-ala) (middle of chain)  (periplasm)
   Genes: WP_007135711.1 or WP_044079034.1

6. N-Acetyl-D-glucosamine(anhydrous)N-Acetylmuramyl-tetrapeptide amidase (periplasm)
   N-Acetyl-D-glucosamine(anhydrous)N-Acetylmuramyl-tetrapeptide + H2O -> L-alanine-D-glutamate-meso-2,6-diaminoheptanedioate-D-alanine + N-Acetyl-D-glucosamine(anhydrous)N-Acetylmuramic acid  (periplasm)
   Genes: WP_044079094.1

7. Tetrapeptide L,D-carboxypeptidase (periplasm)
   L-alanine-D-glutamate-meso-2,6-diaminoheptanedioate-D-alanine + H2O -> L-alanine-D-glutamate-meso-2,6-diaminoheptanedioate + D-Alanine  (periplasm)

8. Tetrapeptide (LalaDgluMdapDala) transport via ABC system (periplasm)
   ATP [cytosol] + H2O [cytosol] + L-alanine-D-glutamate-meso-2,6-diaminoheptanedioate-D-alanine [periplasm] -> L-alanine-D-glutamate-meso-2,6-diaminoheptanedioate-D-alanine [cytosol] + ADP [cytosol] + H+ [cytosol] + Phosphate [cytosol]

9. Tetrapeptide L,D-carboxypeptidase
   L-alanine-D-glutamate-meso-2,6-diaminoheptanedioate-D-alanine + H2O -> L-alanine-D-glutamate-meso-2,6-diaminoheptanedioate + D-Alanine  (cytosol)

10. UDP-N-acetylmuramate:L-alanyl-gamma-D-glutamyl-meso-diaminopimelate ligase
   L-alanine-D-glutamate-meso-2,6-diaminoheptanedioate + ATP + UDP-N-acetylmuramate -> ADP + H+ + Phosphate + UDP-N-acetylmuramoyl-L-alanyl-D-gamma-glutamyl-meso-2,6-diaminopimelate  (cytosol)

11. Murein D,D-endopeptidase (murein4px4p) (periplasm)
   H2O + Two disacharide linked murein units, tetrapeptide corsslinked tetrapeptide (A2pm->D-ala) (middle of chain) -> Two linked disacharide tetrapeptide murein units (uncrosslinked, middle of chain)  (periplasm)
   Genes: WP_007135558.1

12. Murein lytic transglycosylase (murein4p4p) (periplasm)
   Two linked disacharide tetrapeptide murein units (uncrosslinked, middle of chain) -> 2 N-Acetyl-D-glucosamine(anhydrous)N-Acetylmuramyl-tetrapeptide  (periplasm)
   Genes: WP_007135711.1 or WP_044079034.1

13. Murein L,D-endopeptidase (murein3px3p) (periplasm)
   H2O + Two disacharide linked murein units, tripeptide crosslinked tripeptide (A2pm->A2pm) (middle of chain) -> Two linked disacharide tripeptide murein units (uncrosslinked, middle of chain)  (periplasm)
   Genes: WP_007134097.1 or WP_007134307.1 or WP_007134425.1 or WP_007134837.1 or WP_007135313.1 or WP_036907230.1

14. Murein lytic transglycosylase (murein3p3p) (periplasm)
   Two linked disacharide tripeptide murein units (uncrosslinked, middle of chain) -> 2 N-Acetyl-D-glucosamine(anhydrous)N-Acetylmuramyl-tripeptide  (periplasm)
   Genes: WP_007135711.1 or WP_044079034.1

15. N-Acetyl-D-glucosamine(anhydrous)N-Acetylmuramyl-tripeptide amidase (periplasm)
   N-Acetyl-D-glucosamine(anhydrous)N-Acetylmuramyl-tripeptide + H2O -> L-alanine-D-glutamate-meso-2,6-diaminoheptanedioate + N-Acetyl-D-glucosamine(anhydrous)N-Acetylmuramic acid  (periplasm)
   Genes: WP_044079094.1

16. Murein L,D-endopeptidase (murein5px3p) (periplasm)
   H2O + Two disacharide linked murein units, pentapeptide corsslinked tripeptide (A2pm->A2pm) (middle of chain) -> Two linked disacharide pentapeptide and tripeptide murein units (uncrosslinked, middle of chain)  (periplasm)
   Genes: WP_007134097.1 or WP_007134307.1 or WP_007134425.1 or WP_007134837.1 or WP_007135313.1 or WP_036907230.1

17. Murein lytic transglycosylase (murein4p3p) (periplasm)
   Two linked disacharide tetrapeptide and tripeptide murein units (uncrosslinked, middle of chain) -> N-Acetyl-D-glucosamine(anhydrous)N-Acetylmuramyl-tripeptide + N-Acetyl-D-glucosamine(anhydrous)N-Acetylmuramyl-tetrapeptide  (periplasm)
   Genes: WP_007135711.1 or WP_044079034.1

Genes: WP_044079094.1, WP_007134879.1, WP_007133362.1, WP_007135560.1, WP_007135558.1, WP_007134097.1, WP_007134307.1, WP_007134425.1, WP_007134837.1, WP_007135313.1, WP_036907230.1, WP_007135711.1, WP_044079034.1